Path2Models BMID000000142158: Histidine metabolism
Organism: Meiothermus ruber (strain ATCC 35948 / DSM 1279 / VKM B-1258 / 21)
17 reactions and 14 genes.
The model assigns no subsystems; reactions are grouped by the KEGG pathway of their KEGG reaction, so a group may be only a fragment of its pathway. Arrows are two-way because the pipeline did not curate directions.

- 1-(5-phospho-D-ribosyl)-5-[(5-phospho-D-ribosylamino)methylideneamino]imidazole-4-carboxamide(4-) <-> 5-[(5-phospho-1-deoxy-D-ribulos-1-ylimino)methylamino]-1-(5-phospho-D-ribosyl)imidazole-4-carboxamide in the intracellular. N-(5'-Phospho-D-ribosylformimino)-5-amino-1- (5''-phospho-D-ribosyl)-4-imidazolecarboxamide ketol-isomerase (EC 5.3.1.16), encoded by MetaCyc_GI6U_869_MONOMER.
- H(+) + D-erythro-1-(imidazol-4-yl)glycerol 3-phosphate(2-) + 5-amino-1-(5-phospho-D-ribosyl)imidazole-4-carboxamide(2-) + L-glutamate <-> 5-[(5-phospho-1-deoxy-D-ribulos-1-ylimino)methylamino]-1-(5-phospho-D-ribosyl)imidazole-4-carboxamide + L-glutamine zwitterion in the intracellular. R04558 (EC 2.4.2.-, 4.1.3.-), encoded by MetaCyc_GI6U_1677_MONOMER.
- H(+) + H2O + 4-Imidazolone-5-propanoate <-> H(+) + N-formimidoyl-L-glutamate(1-) in the intracellular. 4-imidazolone-5-propanoate amidohydrolase (EC 3.5.2.7), encoded by MetaCyc_GI6U_2378_MONOMER.
- H2O + N-formimidoyl-L-glutamate(1-) <-> formamide + L-glutamate in the intracellular. N-Formimino-L-glutamate formiminohydrolase (EC 3.5.3.8), encoded by MetaCyc_GI6U_1121_MONOMER.
- 3-(imidazol-4-yl)-2-oxopropyl phosphate(2-) + L-glutamate <-> L-histidinol phosphate(1-) + 2-oxoglutarate in the intracellular. 5-Amino-2-oxopentanoate:2-oxoglutarate aminotransferase (EC 2.6.1.9), encoded by MetaCyc_GI6U_1192_MONOMER.
- H(+) + H2O + 4-oxoglutaramate <-> H(+) + NH4(+) + 2-oxoglutarate in the intracellular. R00270, no gene assigned.
- NH4(+) + trans-urocanate <-> L-histidine zwitterion in the intracellular. L-histidine ammonia-lyase (urocanate-forming) (EC 4.3.1.3), encoded by MetaCyc_GI6U_2375_MONOMER.
- H2O + L-histidinal + NAD(+) <-> 2 H(+) + NADH(2-) + L-histidine zwitterion in the intracellular. L-histidinal:NAD+ oxidoreductase (EC 1.1.1.23), encoded by MetaCyc_GI6U_782_MONOMER or MetaCyc_GI6U_2590_MONOMER.
- H(+) + NADH(2-) + L-histidinal <-> L-histidinol(1+) + NAD(+) in the intracellular. L-Histidinol:NAD+ oxidoreductase (EC 1.1.1.23), encoded by MetaCyc_GI6U_782_MONOMER or MetaCyc_GI6U_2590_MONOMER.
- L-histidinol(1+) + phosphate <-> L-histidinol phosphate(1-) + H2O in the intracellular. L-Histidinol-phosphate phosphohydrolase (EC 3.1.3.15), encoded by MetaCyc_GI6U_2384_MONOMER.
- 2 H(+) + NADH(2-) + imidazole-4-acetate <-> imidazole-4-acetaldehyde + H2O + NAD(+) in the intracellular. Imidazole acetaldehyde:NAD+ oxidoreductase (EC 1.2.1.3), encoded by MetaCyc_GI6U_2277_MONOMER.
- H(+) + 4-Imidazolone-5-propanoate <-> H(+) + H2O + trans-urocanate in the intracellular. 4,5-Dihydro-4-oxo-5-imidazolepropanoate hydro-lyase (EC 4.2.1.49), encoded by MetaCyc_GI6U_2377_MONOMER.
- 1-(5-phospho-D-ribosyl)-5-[(5-phospho-D-ribosylamino)methylideneamino]imidazole-4-carboxamide(4-) <-> 1-(5-phosphoribosyl)-5'-AMP + H2O in the intracellular. 1-(5-phospho-D-ribosyl)-AMP 1,6-hydrolase (EC 3.5.4.19), encoded by MetaCyc_GI6U_1678_MONOMER.
- H(+) + diphosphate(3-) + 1-(5-phosphoribosyl)-5'-AMP <-> 1-(5-phospho-D-ribosyl)-ATP + H2O in the intracellular. Phosphoribosyl-ATP pyrophosphohydrolase (EC 3.6.1.31), encoded by MetaCyc_GI6U_1678_MONOMER.
- ATP + 5-phosphoribosyl diphosphate <-> diphosphate(3-) + 1-(5-phospho-D-ribosyl)-ATP in the intracellular. 1-(5-phospho-D-ribosyl)-ATP:diphosphate phospho-alpha-D-ribosyl-transferase (EC 2.4.2.17), encoded by MetaCyc_GI6U_195_MONOMER.
- 3-(imidazol-4-yl)-2-oxopropyl phosphate(2-) + H2O <-> D-erythro-1-(imidazol-4-yl)glycerol 3-phosphate(2-) in the intracellular. D-erythro-1-(Imidazol-4-yl)glycerol 3-phosphate hydro-lyase (EC 4.2.1.19), encoded by MetaCyc_GI6U_1193_MONOMER.
- H(+) + H2O + 4-Imidazolone-5-propanoate <-> H(+) + formyl-isoglutamine in the intracellular. R04282, no gene assigned.